Pathway: D-Amino acid metabolism - Salmonella enterica subsp. enterica serovar Paratyphi A AKU12601
KEGG pathway sek00470
Organism: Salmonella enterica subsp. enterica serovar Paratyphi A AKU12601 (Prokaryotes > Bacteria > Enterobacteria > Salmonella)
Genes are placed on KEGG's reference pathway by orthology. The organism may not use every step.
Class: Metabolism > Metabolism of other amino acids

## Reactions
* D-Ornithine => Putrescine. D-Ornithine <=> Putrescine + CO2 (R12304, EC 4.1.1.116). Catalysed by D-ornithine/D-lysine decarboxylase: SSPA0468.
* L-Arginine <=> D-Arginine (R00567, EC 5.1.1.10). Catalysed by amino-acid racemase: SSPA2685.
* L-Alanine <=> D-Alanine (R00401, EC 5.1.1.1). Catalysed by alanine racemase: SSPA1000, SSPA3675, SSPA3773.
* D-Alanine => D-Alanyl-D-alanine. ATP + 2 D-Alanine <=> ADP + Orthophosphate + D-Alanyl-D-alanine (R01150, EC 6.3.2.4). Catalysed by D-alanine-D-alanine ligase: SSPA0128.
* L-Aspartate <=> D-Aspartate (R00491, EC 5.1.1.13). Catalysed by aspartate racemase: SSPA4021.
* L-Glutamine <=> D-Glutamine (R00579, EC 5.1.1.10). Catalysed by amino-acid racemase: SSPA2685.
* D-Glutamine => D-Glutamate. D-Glutamine + H2O <=> D-Glutamate + Ammonia (R01579, EC 3.5.1.2). Catalysed by glutaminase: SSPA1235.
* D-Glutamate => UDP-N-acetylmuramoyl-L-alanyl-D-glutamate. ATP + UDP-N-acetylmuramoyl-L-alanine + D-Glutamate <=> ADP + Orthophosphate + UDP-N-acetylmuramoyl-L-alanyl-D-glutamate (R02783, EC 6.3.2.9). Catalysed by UDP-N-acetylmuramoylalanine--D-glutamate ligase: SSPA0124.
* N-Acetyl-D-glutamate <=> N-Acetyl-L-glutamate (R13097, EC 5.1.1.25). Catalysed by L-Ala-D/L-Glu epimerase / N-acetyl-D-glutamate racemase: SSPA1118.
* L-Glutamate <=> D-Glutamate (R00260, EC 5.1.1.3). Catalysed by glutamate racemase: SSPA3694.
* L-Serine <=> D-Serine (R00589, EC 5.1.1.10). Catalysed by amino-acid racemase: SSPA2685.
* D-Serine <=> Pyruvate. D-Serine <=> Pyruvate + Ammonia (R00221, EC 4.3.1.18). Catalysed by D-serine dehydratase: SSPA3411.
* L-Ornithine <=> D-Ornithine (R00672, EC 5.1.1.10, 5.1.1.12). Catalysed by ornithine racemase: SSPA0470; amino-acid racemase: SSPA2685.
* D-Phenylalanine => Phenylpyruvate. D-Phenylalanine + H2O + Quinone <=> Phenylpyruvate + Ammonia + Hydroquinone (R01374, EC 1.4.5.1). Catalysed by D-amino-acid dehydrogenase: SSPA0999.
* L-Cysteine <=> D-Cysteine (R00903, EC 5.1.1.10). Catalysed by amino-acid racemase: SSPA2685.
* D-Cysteine => Pyruvate. D-Cysteine + H2O <=> Hydrogen sulfide + Ammonia + Pyruvate (R01874, EC 4.4.1.15). Catalysed by D-cysteine desulfhydrase: SSPA0854.
* LL-2,6-Diaminoheptanedioate <=> meso-2,6-Diaminoheptanedioate (R02735, EC 5.1.1.7). Catalysed by diaminopimelate epimerase: SSPA3526.
* meso-2,6-Diaminoheptanedioate => L-Lysine. meso-2,6-Diaminoheptanedioate <=> L-Lysine + CO2 (R00451, EC 4.1.1.20). Catalysed by diaminopimelate decarboxylase: SSPA2683.
* L-Lysine <=> D-Lysine (R00460, EC 5.1.1.10). Catalysed by amino-acid racemase: SSPA2685.
* D-Lysine => Cadaverine. D-Lysine <=> Cadaverine + CO2 (R12305, EC 4.1.1.116). Catalysed by D-ornithine/D-lysine decarboxylase: SSPA0468.

## Compounds on the reference map, across all species
Pyruvate; L-Glutamate; 2-Oxoglutarate; Oxaloacetate; Glycine; L-Alanine; L-Lysine; L-Aspartate; L-Arginine; L-Glutamine; L-Serine; L-Methionine; L-Ornithine; L-Phenylalanine; Acetaldehyde; L-Cysteine; D-Alanine; Putrescine; L-Histidine; L-Proline; Phenylpyruvate; L-Threonine; D-Glutamate; D-Aspartate; 5-Aminopentanoate; 2,5-Dioxopentanoate; D-Ornithine; N-Acetyl-L-glutamate; LL-2,6-Diaminoheptanedioate; meso-2,6-Diaminoheptanedioate; UDP-N-acetylmuramoyl-L-alanyl-D-glutamate; D-Lysine; D-Serine; D-Proline; D-Arginine; D-Cysteine; D-Glutamine; D-Threonine; D-Methionine; D-Alanyl-D-alanine; 5-Amino-2-oxopentanoic acid; Hydroxyproline; 4-Methylthio-2-oxobutanoic acid; Bacitracin; Cadaverine; D-Lombricine; 5-Oxo-D-proline; D-Phenylalanine; N-Phospho-D-lombricine; 6-Amino-2-oxohexanoate; 2-Amino-4-oxopentanoic acid; cis-4-Hydroxy-D-proline; 1-Pyrroline-2-carboxylate; 5-Guanidino-2-oxopentanoate; 5-D-Glutamyl-D-glutamyl-peptide; (2R,4S)-2,4-Diaminopentanoate; O-D-Alanyl-poly(ribitol phosphate); 1-Pyrroline-4-hydroxy-2-carboxylate; D-Alanyl-alanyl-poly(glycerolphosphate); (2R,5S)-2,5-Diaminohexanoate; N-Acetyl-D-phenylalanine; 2-Amino-5-oxohexanoate; Linatine; 2-Oxo-4-hydroxy-5-aminovalerate; Pyrrole-2-carboxylate; D-Histidine; Staphylopine; (2S)-2-Amino-4-{[(1R)-1-carboxy-2-(1H-imidazol-4-yl)ethyl]amino}butanoate; N-Acetyl-D-glutamate

## Related pathways
* Glycolysis / Gluconeogenesis; Citrate cycle (TCA cycle); Alanine, aspartate and glutamate metabolism; Glycine, serine and threonine metabolism; Cysteine and methionine metabolism; Lysine biosynthesis; Lysine degradation; Arginine and proline metabolism; Histidine metabolism; Phenylalanine metabolism; Peptidoglycan biosynthesis; Pyruvate metabolism
